One subsystem of blankName (saracardoso/Metabolic_Models), a genome-scale metabolic model of Homo sapiens: 18 reactions and 18 genes.

- 2-amino-3-oxoadipate + H+ -> 5-aminolevulinate + CO2 in the mitochondria. MAR04657 (EC 2.3.1.37), encoded by ALAS1 or ALAS2 or CPNE7. PMID 7592562. KEGG R02270. Closed in the default model.
- 2 5-aminolevulinate -> H+ + 2 H2O + porphobilinogen in the cytosol. MAR04744 (EC 4.2.1.24), encoded by ALAD. PMID 15144063, 2394940. Rhea 24065, 24064; KEGG R00036; MetaNetX MNXR103095. Closed in the default model.
- H2O + 4 porphobilinogen -> 4 H+ + hydroxymethylbilane + 4 NH3 in the cytosol. MAR04746 (EC 2.5.1.61), encoded by HMBS. PMID 1418238. Rhea 13186, 13185; KEGG R00084; MetaNetX MNXR100658.
- hydroxymethylbilane -> H2O + uroporphyrinogen III in the cytosol. MAR04748 (EC 4.2.1.75), encoded by UROS. PMID 3138984, 6466301, 7092213. Rhea 18966, 18965; KEGG R03165; MetaNetX MNXR105139.
- 4 H+ + uroporphyrinogen III -> 4 CO2 + coproporphyrinogen III in the cytosol. MAR04750 (EC 4.1.1.37), encoded by UROD. Rhea 19866, 19865; KEGG R03197; MetaNetX MNXR105140.
- coproporphyrinogen III + 2 H+ + O2 -> 2 CO2 + 2 H2O + protoporphyrinogen IX in the cytosol. MAR04752 (EC 1.3.3.3), encoded by CPOX. PMID 11248690, 16176984, 16239244. Rhea 18258, 18257; KEGG R03220; MetaNetX MNXR96880.
- 3 O2 + protoporphyrinogen IX -> 3 H2O2 + protoporphyrin in the cytosol. MAR04757 (EC 1.3.3.4), encoded by PPOX. KEGG R03222; MetaNetX MNXR103128.
- coproporphyrin III + 6 H+ <-> coproporphyrinogen III in the cytosol. MAR04770, no gene assigned. PMID 11281297.
- 6 H+ + uroporphyrin I <-> uroporphyrinogen III in the cytosol. MAR04769, no gene assigned. PMID 11281297.
- H2O + uroporphyrinogen I <-> hydroxymethylbilane in the cytosol. MAR04771, no gene assigned. KEGG R03166; MetaNetX MNXR105136.
- 3 O2 + protoporphyrinogen IX -> 3 H2O2 + protoporphyrin in the mitochondria. MAR04755 (EC 1.3.3.4), encoded by PPOX. PMID 14535846, 16621625, 9578577. KEGG R03222; MetaNetX MNXR103128, MNXR103132.
- Fe2+ [mitochondria] + protoporphyrin [mitochondria] -> 2 H+ [cytosol] + heme [mitochondria]. MAR04758 (EC 4.99.1.1), encoded by FECH. PMID 11175906, 11215517, 11853551, 11947230, 1624416, 182145, 2310748, 3196293, 3702737, 406931, 6425295, 7309736, 8818224, 9712849, 9808757. Rhea 22586, 22584; KEGG R00310; MetaNetX MNXR99471. Closed in the default model.
- biliverdin + H+ + NADH -> bilirubin + NAD+ in the cytosol. MAR04764 (EC 1.3.1.24), encoded by BLVRB or BLVRA. KEGG R02391; MetaNetX MNXR96260. Closed in the default model.
- 4 H+ + uroporphyrinogen I -> 4 CO2 + coproporphyrinogen I in the cytosol. MAR04772 (EC 4.1.1.37), encoded by UROD. PMID 17360334. Rhea 31240, 31239; KEGG R04972; MetaNetX MNXR105141, MNXR105381.
- coproporphyrin I + 6 H+ <-> coproporphyrinogen I in the cytosol. MAR04773, no gene assigned. PMID 11281297. MetaNetX MNXR103784.
- biliverdin + H+ + NADPH -> bilirubin + NADP+ in the cytosol. MAR08634 (EC 1.5.1.30, 1.3.1.24), encoded by BLVRB or BLVRA. KEGG R02393; MetaNetX MNXR96259.
- 4 Fe2+ + 4 H+ + O2 -> 4 Fe3+ + 2 H2O in the extracellular. MAR03991 (EC 1.16.3.1), encoded by CP or HPS3 or FXN or FTH1 or FTMT. PMID 16405854, 2154449, 9162052, 9722559. KEGG R00078; MetaNetX MNXR99561.
- ascorbate + 2 Fe3+ -> dehydroascorbic acid + 2 Fe2+ + 2 H+ in the extracellular. MAR06395 (EC 1.-.-.-), encoded by CYBRD1. MetaNetX MNXR99523. Closed in the default model.

Genes: CP, HPS3, FXN, FTH1, FTMT, ALAS1, ALAS2, CPNE7, ALAD, HMBS, UROS, UROD, CPOX, PPOX, FECH, BLVRB, BLVRA, CYBRD1

Subsystem: Porphyrin metabolism